Nucleotide Salvage Pathway in Saccharomyces cerevisiae S288C
Subsystem of Results_151012_glucose_0.25_iMM904_NADcorrected_1127_FTHFLm_YPD (tlawrence3/Tasmanian-Devil), a genome-scale metabolic model of Saccharomyces cerevisiae S288C. It holds 72 reactions and 29 genes.
The model file names no subsystems; reactions are grouped by the subsystem or pathway that their identifiers have in BiGG, VMH, KEGG or MetaCyc, so a group may be only a fragment of its pathway.

- AMP + ATP <=> 2 ADP in the cytosol. Adenylate kinase (EC 2.7.4.3), encoded by ADK1.
- AMP + GTP <=> ADP + GDP in the cytosol. Adentylate kinase (GTP) (EC 2.7.4.10, 2.7.4.4), encoded by ADK1.
- ATP => cAMP + Diphosphate in the cytosol. Adenylate cyclase (EC 4.6.1.1), encoded by CYR1.
- cAMP + H2O => AMP + H in the cytosol. 3',5'-cyclic-nucleotide phosphodiesterase (EC 3.1.4.17, 3.1.4.53), encoded by PDE2 or PDE1.
- ATP + 2 H2O => AMP + 2 H + 2 Phosphate in the cytosol. ATP diphosphohydrolase (EC 3.6.1.5), encoded by YND1.
- CMP + H2O => Cytosine + alpha D Ribose 5 phosphate in the cytosol. CMP nucleosidase (EC 3.2.2.10), no gene assigned.
- Cytosine + H2O + H => Ammonium + Uracil in the cytosol. Cytosine deaminase (EC 3.5.4.1), encoded by FCY1.
- Deoxyuridine + Phosphate <=> 2 Deoxy D ribose 1 phosphate + Uracil in the cytosol. Deoxyuridine phosphorylase (EC 2.4.2.1, 2.4.2.2, 2.4.2.3), encoded by PNP1.
- Deoxyadenosine + Phosphate <=> 2 Deoxy D ribose 1 phosphate + Adenine in the cytosol. Purine-nucleoside phosphorylase (Deoxyadenosine) (EC 2.4.2.1), encoded by PNP1.
- Deoxyguanosine + Phosphate <=> 2 Deoxy D ribose 1 phosphate + Guanine in the cytosol. Purine-nucleoside phosphorylase (Deoxyguanosine) (EC 2.4.2.1, 2.4.2.4), encoded by PNP1.
- Deoxyinosine + Phosphate <=> 2 Deoxy D ribose 1 phosphate + Hypoxanthine in the cytosol. Purine-nucleoside phosphorylase (Deoxyinosine) (EC 2.4.2.1, 2.4.2.4), encoded by PNP1.
- Phosphate + Thymidine <=> 2 Deoxy D ribose 1 phosphate + Thymine in the cytosol. Thymidine phosphorylase (EC 2.4.2.2, 2.4.2.4), encoded by PNP1.
- Hypoxanthine + 5 Phospho alpha D ribose 1 diphosphate => IMP + Diphosphate in the cytosol. Hypoxanthine phosphoribosyltransferase (Hypoxanthine) (EC 2.4.2.8), encoded by HPT1.
- H2O + IMP => Inosine + Phosphate in the cytosol. 5'-nucleotidase (IMP) (EC 3.1.3.5, 3.1.3.99), encoded by ISN1.
- ATP + Inosine => ADP + H + IMP in the cytosol. Insosine kinase (EC 2.7.1.73), no gene assigned.
- Inosine + Phosphate <=> Hypoxanthine + alpha D Ribose 1 phosphate in the cytosol. Purine-nucleoside phosphorylase (Inosine) (EC 2.4.2.1, 2.4.2.15), encoded by PNP1.
- Adenosine + Phosphate <=> Adenine + alpha D Ribose 1 phosphate in the cytosol. Purine-nucleoside phosphorylase (Adenosine) (EC 2.4.2.1), encoded by PNP1.
- Adenine + H2O + H => Hypoxanthine + Ammonium in the cytosol. Adenine deaminase (EC 3.5.4.2), encoded by AAH1.
- Adenine + 5 Phospho alpha D ribose 1 diphosphate => AMP + Diphosphate in the cytosol. Adenine phosphoribosyltransferase (EC 2.4.2.7, 2.4.2.8), encoded by APT1 or APT2.
- Guanosine + Phosphate <=> Guanine + alpha D Ribose 1 phosphate in the cytosol. Purine-nucleoside phosphorylase (Guanosine) (EC 2.4.2.1, 2.4.2.15), encoded by PNP1.
- Guanine + H2O + H => Ammonium + Xanthine in the cytosol. Guanine deaminase (EC 3.5.4.3), encoded by GUD1.
- Phosphate + Xanthosine <=> alpha D Ribose 1 phosphate + Xanthine in the cytosol. Purine-nucleoside phosphorylase (Xanthosine) (EC 2.4.2.-, 2.4.2.1), encoded by PNP1.
- Phosphate + Uridine <=> alpha D Ribose 1 phosphate + Uracil in the cytosol. Pyrimidine-nucleoside phosphorylase (uracil) (EC 2.4.2.2, 2.4.2.3), no gene assigned.
- 5 Phospho alpha D ribose 1 diphosphate + Uracil => Diphosphate + UMP in the cytosol. Uracil phosphoribosyltransferase (EC 2.4.2.9), encoded by FUR1.
- H2O + UMP => Phosphate + Uridine in the cytosol. 5'-nucleotidase (UMP) (EC 3.1.3.5), encoded by SDT1.
- ATP + Uridine => ADP + H + UMP in the cytosol. Uridine kinase  ATPUridine (EC 2.7.1.213, 2.7.1.48), encoded by URK1.
- ATP + UMP <=> ADP + UDP in the cytosol. UMP kinase (EC 2.7.4.14, 2.7.4.22, 2.7.4.4), encoded by URA6.
- GTP + Uridine => GDP + H + UMP in the cytosol. Uridine kinase (GTP:Uridine) (EC 2.7.1.48), encoded by URK1.
- 5 Phospho alpha D ribose 1 diphosphate + Xanthine => Diphosphate + Xanthosine 5 phosphate in the cytosol. Xanthine phosphoribosyltransferase (EC 2.4.2.22, 2.4.2.8), encoded by XPT1.
- H2O + Xanthosine 5 phosphate => Phosphate + Xanthosine in the cytosol. 5'-nucleotidase (XMP) (EC 3.1.3.5), no gene assigned.
- Guanine + 5 Phospho alpha D ribose 1 diphosphate => GMP + Diphosphate in the cytosol. Guanine phosphoribosyltransferase (EC 2.4.2.22, 2.4.2.7, 2.4.2.8), encoded by HPT1.
- ATP + GMP <=> ADP + GDP in the cytosol. Guanylate kinase (GMP:ATP) (EC 2.7.4.8), encoded by GUK1.
- GMP + H2O => Guanosine + Phosphate in the cytosol. 5'-nucleotidase (GMP) (EC 3.1.3.5), no gene assigned.
- ATP + Guanosine => ADP + GMP + H in the cytosol. Guanosine kinase (EC 2.7.1.73), no gene assigned.
- ATP + CMP <=> ADP + CDP in the cytosol. Cytidylate kinase (CMP) (EC 2.7.4.14, 2.7.4.25), no gene assigned.
- ATP + CDP <=> ADP + CTP in the cytosol. Nucleoside-diphosphate kinase (ATP:CDP) (EC 2.7.4.6), encoded by YNK1.
- CTP + Reduced_thioredoxin => dCTP + H2O + Oxidized_thioredoxin in the cytosol. Ribonucleoside triphosphate reductase  CTP (EC 1.17.4.2), encoded by TRX2 or TRX1.
- dCTP + H2O + H => dUTP + Ammonium in the cytosol. DCTP deaminase (EC 3.5.4.13), encoded by DCD1.
- dUTP + H2O => dUMP + H + Diphosphate in the cytosol. DUTP diphosphatase (EC 3.6.1.-, 3.6.1.23, 3.6.1.9), encoded by DUT1.
- dUMP + H2O => Deoxyuridine + Phosphate in the cytosol. 5'-nucleotidase (dUMP) (EC 3.1.3.5, 3.1.3.89), no gene assigned.
- ATP + Deoxyuridine => ADP + dUMP + H in the cytosol. Deoxyuridine kinase (ATP:Deoxyuridine) (EC 2.7.1.145, 2.7.1.21), no gene assigned.
- dUMP + 5 10 Methylenetetrahydrofolate => 7 8 Dihydrofolate + dTMP in the cytosol. Thymidylate synthase (EC 2.1.1.45), encoded by CDC21.
- dTMP + H2O => Phosphate + Thymidine in the cytosol. 5'-nucleotidase (dTMP) (EC 3.1.3.35, 3.1.3.5, 3.1.3.89), no gene assigned.
- ATP + Thymidine => ADP + dTMP + H in the cytosol. Thymidine kinase (ATP:thymidine) (EC 2.7.1.145, 2.7.1.21), no gene assigned.
- ATP + dUMP <=> ADP + dUDP in the cytosol. Uridylate kinase (dUMP) (EC 2.7.4.13, 2.7.4.4, 2.7.4.9), encoded by URA6.
- CDP + Reduced_thioredoxin => dCDP + H2O + Oxidized_thioredoxin in the cytosol. Ribonucleoside-diphosphate reductase (CDP) (EC 1.17.4.1), encoded by ((RNR1 and RNR2) and TRX1) or ((RNR1 and RNR2) and TRX2).
- ATP + dCMP <=> ADP + dCDP in the cytosol. Cytidylate kinase (dCMP) (EC 2.7.4.13, 2.7.4.14, 2.7.4.25), no gene assigned.
- ATP + dAMP <=> ADP + dADP in the cytosol. Deoxyadenylate kinase (EC 2.7.4.11, 2.7.4.13, 2.7.4.3), no gene assigned.
- GTP + 2 H2O => GMP + 2 H + 2 Phosphate in the cytosol. GTP diphosphohydrolase (EC 3.6.1.5), encoded by YND1.
- ADP + H2O => AMP + H + Phosphate in the cytosol. Nucleoside diphosphatase  ADP (EC 3.1.3, 3.1.3.2, 3.6.1.15), encoded by YND1.
- GDP + H2O => GMP + H + Phosphate in the cytosol. Nucleoside diphosphatase  GDP (EC 3.6.1.42, 3.6.1.5, 3.6.1.6), encoded by YND1.
- H2O + UDP => H + Phosphate + UMP in the cytosol. Nucleoside diphosphatase  UDP (EC 3.1.3.2, 3.6.1.5, 3.6.1.6), encoded by YND1.
- ATP + UDP <=> ADP + UTP in the cytosol. Nucleoside-diphosphate kinase (ATP:UDP) (EC 2.7.4.6), encoded by YNK1.
- Reduced_thioredoxin + UTP => dUTP + H2O + Oxidized_thioredoxin in the cytosol. Ribonucleoside triphosphate reductase  UTP (EC 1.17.4.2), encoded by TRX1 or TRX2.
- 2 H2O + UTP => 2 H + 2 Phosphate + UMP in the cytosol. UTP diphosphohydrolase (EC 3.6.1.5), encoded by YND1.
- CMP + H2O => Cytidine + Phosphate in the cytosol. 5'-nucleotidase (CMP) (EC 3.1.3.5, 3.1.3.91), encoded by SDT1.
- Cytidine + GTP => CMP + GDP + H in the cytosol. Cytidine kinase (GTP) (EC 2.7.1.213, 2.7.1.48), encoded by URK1.
- dAMP + H2O => Deoxyadenosine + Phosphate in the cytosol. 5'-nucleotidase (dAMP) (EC 3.1.3.5, 3.1.3.89), no gene assigned.
- Deoxyadenosine + H2O + H => Deoxyinosine + Ammonium in the cytosol. Deoxyadenosine deaminase (EC 3.5.4.4), encoded by AAH1.
- AMP + H2O => Adenosine + Phosphate in the cytosol. 5'-nucleotidase (AMP) (EC 3.1.3.5), no gene assigned.
- Adenosine + H2O + H => Inosine + Ammonium in the cytosol. Adenosine deaminase (EC 3.5.4.4), encoded by AAH1.
- Adenosine + ATP => ADP + AMP + H in the cytosol. Adenosine kinase (EC 2.7.1.20, 2.7.1.74), encoded by ADO1.
- GTP + H2O => GDP + H + Phosphate in the cytosol. Nucleoside-triphosphatase (GTP) (EC 3.6.1.15, 3.6.1.5, 3.6.5.1), no gene assigned.
- ADP + Reduced_thioredoxin => dADP + H2O + Oxidized_thioredoxin in the cytosol. Ribonucleoside-diphosphate reductase (ADP) (EC 1.17.4.1), encoded by ((RNR3 and RNR2) and TRX1) or ((RNR3 and RNR2) and TRX2) or ((RNR1 and RNR2) and TRX1) or ((RNR1 and RNR2) and TRX2).
- GDP + Reduced_thioredoxin => dGDP + H2O + Oxidized_thioredoxin in the cytosol. Ribonucleoside-diphosphate reductase (GDP) (EC 1.17.4.1), encoded by ((RNR1 and RNR2) and TRX1) or ((RNR1 and RNR2) and TRX2).
- ATP + dGMP <=> ADP + dGDP in the cytosol. Deoxyguanylate kinase (dGMP:ATP) (EC 2.7.4.12, 2.7.4.13, 2.7.4.8), encoded by GUK1.
- dGDP + H2O => dGMP + H + Phosphate in the cytosol. Nucleoside diphosphatase  dGDP (EC 3.1.3.5, 3.6.1.6), no gene assigned.
- dGMP + H2O => Deoxyguanosine + Phosphate in the cytosol. 5'-nucleotidase (dGMP) (EC 3.1.3.5, 3.1.3.89), no gene assigned.
- Reduced_thioredoxin + UDP => dUDP + H2O + Oxidized_thioredoxin in the cytosol. Ribonucleoside-diphosphate reductase (UDP) (EC 1.17.4.1), encoded by ((RNR1 and RNR2) and TRX1) or ((RNR1 and RNR2) and TRX2).
- ATP + Reduced_thioredoxin => dATP + H2O + Oxidized_thioredoxin in the cytosol. Ribonucleoside triphosphate reductase  ATP (EC 1.17.4.2), encoded by TRX1 or TRX2.
- GTP + Reduced_thioredoxin => dGTP + H2O + Oxidized_thioredoxin in the cytosol. Ribonucleoside triphosphate reductase  GTP (EC 1.17.4.2), encoded by TRX1 or TRX2.
- dGTP + H2O => dGDP + H + Phosphate in the cytosol. Nucleoside triphosphatase  dGTP (EC 3.6.1, 3.6.1.15), no gene assigned.